Cardiolipin Biosynthesis CL(14:0/14:0/18:1(9Z)/22:1(13Z)) (SMP0096252, PW097275)

Organism: Drosophila melanogaster
Category: Metabolic

Description:
Cardiolipin (CL) is an important component of the inner mitochondrial membrane where it constitutes about 20% of the total lipid composition. It is essential for the optimal function of numerous enzymes that are involved in mitochondrial energy metabolism (Wikipedia). Cardiolipin biosynthesis occurs mainly in the mitochondria, but there also exists an alternative synthesis route for CDP-diacylglycerol that takes place in the endoplasmic reticulum. This second route may supplement this pathway. All membrane-localized enzymes are coloured dark green in the image. First, dihydroxyacetone phosphate (or glycerone phosphate) from glycolysis is used by the cytosolic enzyme glycerol-3-phosphate dehydrogenase [NAD(+)] to synthesize sn-glycerol 3-phosphate. Second, the mitochondrial outer membrane enzyme glycerol-3-phosphate acyltransferase esterifies an acyl-group to the sn-1 position of sn-glycerol 3-phosphate to form 1-acyl-sn-glycerol 3-phosphate (lysophosphatidic acid or LPA). Third, the enzyme 1-acyl-sn-glycerol-3-phosphate acyltransferase converts LPA into phosphatidic acid (PA or 1,2-diacyl-sn-glycerol 3-phosphate) by esterifying an acyl-group to the sn-2 position of the glycerol backbone. PA is then transferred to the inner mitochondrial membrane to continue cardiolipin synthesis. Fourth, magnesium-dependent phosphatidate cytidylyltransferase catalyzes the conversion of PA into CDP-diacylglycerol. Fifth, CDP-diacylglycerol--glycerol-3-phosphate 3-phosphatidyltransferase synthesizes phosphatidylglycerophosphate (PGP). Sixth, phosphatidylglycerophosphatase and protein-tyrosine phosphatase dephosphorylates PGP to form phosphatidylglycerol (PG). Last, cardiolipin synthase catalyzes the synthesis of cardiolipin by transferring a phosphatidyl group from a second CDP-diacylglycerol to PG. It requires a divalent metal cation cofactor.

Proteins:
Phosphatidate cytidylyltransferase (CdsA-RA, B6IDT4); BcDNA.GH07066 (mino, Q9Y137); 1-acyl-sn-glycerol-3-phosphate acyltransferase (Agpat1, Q9VYJ4); Glycerol-3-phosphate dehydrogenase [NAD(+)], cytoplasmic (Gpdh, Q9VML0); CDP-diacylglycerol--glycerol-3-phosphate 3-phosphatidyltransferase (PL D, Q9VE36); Phosphatidylglycerophosphatase and protein-tyrosine phosphatase 1 (PTPMT1, Q9VCI6); Probable cardiolipin synthase (CMP-forming) (CLS, Q9VBN4)

Metabolites:
CDP-DG(14:0/14:0); CDP-DG(18:1(9Z)/22:1(13Z)); CL(14:0/14:0/18:1(9Z)/22:1(13Z)); Coenzyme A; Cytidine monophosphate; Cytidine triphosphate; Dihydroxyacetone phosphate; Glycerol 3-phosphate; Hydrogen Ion; LPA(14:0/0:0); NAD; NADH; PA(14:0/14:0); PG(14:0/14:0); PGP(14:0/14:0); Phosphate; Pyrophosphate; Tetradecanoyl-CoA; Water

Reactions and transport:
1. NADH + Dihydroxyacetone phosphate + Hydrogen Ion => NAD + Glycerol 3-phosphate; catalyst: Glycerol-3-phosphate dehydrogenase [NAD(+)], cytoplasmic (Gpdh)
2. Tetradecanoyl-CoA + Glycerol 3-phosphate => Coenzyme A + LPA(14:0/0:0); catalyst: BcDNA.GH07066 (mino)
3. LPA(14:0/0:0) + Tetradecanoyl-CoA => Coenzyme A + PA(14:0/14:0); catalyst: 1-acyl-sn-glycerol-3-phosphate acyltransferase (Agpat1)
4. Transport: PA(14:0/14:0) [Mitochondrial Outer Membrane] => PA(14:0/14:0) [Mitochondrial Inner Membrane]
5. PA(14:0/14:0) + Cytidine triphosphate => CDP-DG(14:0/14:0) + Pyrophosphate; catalyst: Phosphatidate cytidylyltransferase (CdsA-RA); EC 2.7.7.41
6. CDP-DG(14:0/14:0) + Glycerol 3-phosphate => Cytidine monophosphate + PGP(14:0/14:0); catalyst: CDP-diacylglycerol--glycerol-3-phosphate 3-phosphatidyltransferase (PL D); EC 2.7.8.5
7. Water + PGP(14:0/14:0) => PG(14:0/14:0) + Phosphate; catalyst: Phosphatidylglycerophosphatase and protein-tyrosine phosphatase 1 (PTPMT1)
8. CDP-DG(18:1(9Z)/22:1(13Z)) + PG(14:0/14:0) => CL(14:0/14:0/18:1(9Z)/22:1(13Z)) + Cytidine monophosphate; catalyst: Probable cardiolipin synthase (CMP-forming) (CLS)

Linked pathways:
Glycolysis via Dihydroxyacetone phosphate